AGORA2 Helicobacter pylori ELS37: Pyrimidine catabolism
Organism: Helicobacter pylori ELS37
7 reactions and 6 genes.
Reactions are grouped by the subsystem they have in other AGORA2 strains.

1. ATP:2-deoxy-5-hydroxymethylcytidine-5-diphosphate phosphotransferase
   2-Deoxy-5-hydroxymethylcytidine-5-diphosphate + ATP ⇌ 2-Deoxy-5-hydroxymethylcytidine-5-triphosphate + ADP  (cytoplasm)
   Genes: WP_000813740.1

2. Cytidine Deaminase, EC 3.5.4.5
   Cytidine + Water + proton → Ammonium + Uridine  (cytoplasm)
   Genes: HPELS_RS03580

3. Deoxycytidine Deaminase, EC 3.5.4.5
   Deoxycytidine + Water + proton → Deoxyuridine + Ammonium  (cytoplasm)
   Genes: HPELS_RS03580

4. DUTP Diphosphatase, EC 3.6.1.-, 3.6.1.23, 3.6.1.9
   dUTP + Water → dUMP + proton + Diphosphate  (cytoplasm)
   Genes: HPELS_RS02175 or WP_000694189.1

5. 5-Nucleotidase (dUMP), EC 3.1.3.5, 3.1.3.89
   dUMP + Water → Deoxyuridine + hydrogenphosphate  (cytoplasm)
   Genes: HPELS_RS01855

6. 5, 6-Dihydrouracil:NAD+ Oxidoreductase, EC 1.3.1.1
   5,6-dihydrouracil + Nicotinamide adenine dinucleotide → proton + Nicotinamide adenine dinucleotide - reduced + uracil  (cytoplasm)
   Genes: WP_000643483.1

7. 5, 6-Dihydrothymine:NAD+ Oxidoreductase, EC 1.3.1.1
   proton + Nicotinamide adenine dinucleotide - reduced + Thymine → 5,6-dihydrothymine + Nicotinamide adenine dinucleotide  (cytoplasm)
   Genes: WP_000643483.1

Genes: WP_000813740.1, HPELS_RS03580, HPELS_RS02175, WP_000694189.1, HPELS_RS01855, WP_000643483.1